Biosynthesis of secondary metabolites - Thermothielavioides terrestris (part 3 of 3)
KEGG pathway ttt01110
Organism: Thermothielavioides terrestris (Eukaryotes > Fungi > Ascomycetes > Sordariomycetes)
Derived from the reference map by orthology, which does not show that the pathway is active here.

[Further reactions]
S-Adenosylmethioninamine + Putrescine <=> Spermidine. S-Adenosylmethioninamine + Putrescine <=> 5'-Methylthioadenosine + Spermidine (R01920, EC 2.5.1.16). Catalysed by spermidine synthase: THITE_2108747.
sn-Glycerol 3-phosphate <=> Glycerone phosphate. sn-Glycerol 3-phosphate + NAD+ <=> Glycerone phosphate + NADH + H+ (R00842, EC 1.1.1.8). Catalysed by glycerol-3-phosphate dehydrogenase (NAD+): THITE_2122377.
sn-Glycerol 3-phosphate <=> Glycerone phosphate. sn-Glycerol 3-phosphate + FAD <=> Glycerone phosphate + FADH2 (R00848, EC 1.1.5.3). Catalysed by glycerol-3-phosphate dehydrogenase: THITE_2124136.
sn-Glycerol 3-phosphate <=> 1-Acyl-sn-glycerol 3-phosphate. sn-Glycerol 3-phosphate + Acyl-CoA <=> 1-Acyl-sn-glycerol 3-phosphate + CoA (R00851, EC 2.3.1.15). Catalysed by glycerol-3-phosphate O-acyltransferase / dihydroxyacetone phosphate acyltransferase: THITE_2109967.
D-Ribulose 5-phosphate <=> D-Xylulose 5-phosphate (R01529, EC 5.1.3.1). Catalysed by ribulose-phosphate 3-epimerase: THITE_2086916.
4-Hydroxy-3-polyprenylbenzoate <=> 3,4-Dihydroxy-5-polyprenylbenzoate. 4-Hydroxy-3-polyprenylbenzoate + 2 Reduced [2Fe-2S] ferredoxin + Oxygen + 2 H+ <=> 3,4-Dihydroxy-5-polyprenylbenzoate + 2 Oxidized [2Fe-2S] ferredoxin + H2O (R08770, EC 1.14.15.45). Catalysed by 4-hydroxy-3-polyprenylbenzoate 5-hydroxylase / 2-methoxy-6-polyprenylphenol 4-hydroxylase: THITE_2114052.
3,4-Dihydroxy-5-polyprenylbenzoate <=> 3-Methoxy-4-hydroxy-5-polyprenylbenzoate. 3,4-Dihydroxy-5-polyprenylbenzoate + S-Adenosyl-L-methionine <=> 3-Methoxy-4-hydroxy-5-polyprenylbenzoate + S-Adenosyl-L-homocysteine (R08771, EC 2.1.1.114). Catalysed by polyprenyldihydroxybenzoate methyltransferase / 3-demethylubiquinol 3-O-methyltransferase: THITE_2012986.
3-Methoxy-4-hydroxy-5-polyprenylbenzoate <=> 2-Polyprenyl-6-methoxyphenol. 3-Methoxy-4-hydroxy-5-polyprenylbenzoate <=> 2-Polyprenyl-6-methoxyphenol + CO2 (R08772, EC 4.1.1.130). Catalysed by 4-hydroxy-3-methoxy-5-polyprenylbenzoate decarboxylase: THITE_2169904.
2-Polyprenyl-6-methoxyphenol <=> 2-Polyprenyl-6-methoxy-1,4-benzoquinone. 2-Polyprenyl-6-methoxyphenol + Oxygen <=> 2-Polyprenyl-6-methoxy-1,4-benzoquinone + H2O (R08773, EC 1.14.13.-). Catalysed by 4-hydroxy-3-polyprenylbenzoate 5-hydroxylase / 2-methoxy-6-polyprenylphenol 4-hydroxylase: THITE_2114052.
2-Polyprenyl-6-methoxy-1,4-benzoquinone <=> 2-Polyprenyl-3-methyl-6-methoxy-1,4-benzoquinone. 2-Polyprenyl-6-methoxy-1,4-benzoquinone + S-Adenosyl-L-methionine <=> 2-Polyprenyl-3-methyl-6-methoxy-1,4-benzoquinone + S-Adenosyl-L-homocysteine (R08774). Catalysed by 2-methoxy-6-polyprenyl-1,4-benzoquinol methylase: THITE_2109619.
2-Polyprenyl-3-methyl-5-hydroxy-6-methoxy-1,4-benzoquinone <=> Ubiquinone. 2-Polyprenyl-3-methyl-5-hydroxy-6-methoxy-1,4-benzoquinone + S-Adenosyl-L-methionine <=> Ubiquinone + S-Adenosyl-L-homocysteine (R08781, EC 2.1.1.64). Catalysed by polyprenyldihydroxybenzoate methyltransferase / 3-demethylubiquinol 3-O-methyltransferase: THITE_2012986.
2-Polyprenyl-3-methyl-6-methoxy-1,4-benzoquinone <=> 2-Polyprenyl-3-methyl-5-hydroxy-6-methoxy-1,4-benzoquinone. 2-Polyprenyl-3-methyl-6-methoxy-1,4-benzoquinone + NADH + Oxygen <=> 2-Polyprenyl-3-methyl-5-hydroxy-6-methoxy-1,4-benzoquinone + NAD+ + H2O (R13408, EC 1.14.13.253). Catalysed by 3-demethoxyubiquinone 3-hydroxylase (NADH): THITE_2110789.
D-Fructose 6-phosphate <=> D-Fructose 1,6-bisphosphate. ATP + D-Fructose 6-phosphate <=> ADP + D-Fructose 1,6-bisphosphate (R00756, EC 2.7.1.11). Catalysed by 6-phosphofructokinase 1: THITE_2112932.
D-Fructose 1,6-bisphosphate <=> Glycerone phosphate + D-Glyceraldehyde 3-phosphate (R01068, EC 4.1.2.13). Catalysed by fructose-bisphosphate aldolase, class II: THITE_2084674, THITE_2114840, THITE_2140511.
D-Glyceraldehyde 3-phosphate <=> Glycerone phosphate (R01015, EC 5.3.1.1). Catalysed by triosephosphate isomerase (TIM): THITE_2114837, THITE_2118655.
D-Glyceraldehyde 3-phosphate <=> 3-Phospho-D-glyceroyl phosphate. D-Glyceraldehyde 3-phosphate + Orthophosphate + NAD+ <=> 3-Phospho-D-glyceroyl phosphate + NADH + H+ (R01061, EC 1.2.1.12). Catalysed by glyceraldehyde 3-phosphate dehydrogenase (phosphorylating): THITE_2123551.
D-Glyceraldehyde 3-phosphate + D-Fructose 6-phosphate <=> D-Erythrose 4-phosphate + D-Xylulose 5-phosphate. D-Fructose 6-phosphate + D-Glyceraldehyde 3-phosphate <=> D-Erythrose 4-phosphate + D-Xylulose 5-phosphate (R01067, EC 2.2.1.1). Catalysed by transketolase: THITE_2106781.
D-Glyceraldehyde 3-phosphate + Sedoheptulose 7-phosphate <=> D-Xylulose 5-phosphate + D-Ribose 5-phosphate. Sedoheptulose 7-phosphate + D-Glyceraldehyde 3-phosphate <=> D-Ribose 5-phosphate + D-Xylulose 5-phosphate (R01641, EC 2.2.1.1). Catalysed by transketolase: THITE_2106781.
D-Ribose 5-phosphate <=> 5-Phospho-alpha-D-ribose 1-diphosphate. ATP + D-Ribose 5-phosphate <=> AMP + 5-Phospho-alpha-D-ribose 1-diphosphate (R01049, EC 2.7.6.1). Catalysed by ribose-phosphate pyrophosphokinase: THITE_2106902, THITE_2114694, THITE_2115572, THITE_2123791.
D-Ribose 5-phosphate <=> D-Ribulose 5-phosphate (R01056, EC 5.3.1.6). Catalysed by ribose 5-phosphate isomerase A: THITE_2116134; ribose 5-phosphate isomerase B: THITE_2049345, THITE_2084675.
D-Glyceraldehyde 3-phosphate + Sedoheptulose 7-phosphate <=> D-Erythrose 4-phosphate + D-Fructose 6-phosphate. Sedoheptulose 7-phosphate + D-Glyceraldehyde 3-phosphate <=> D-Erythrose 4-phosphate + D-Fructose 6-phosphate (R08575, EC 2.2.1.2). Catalysed by transaldolase: THITE_2111952.
D-Fructose 6-phosphate <=> D-Fructose 1,6-bisphosphate. D-Fructose 1,6-bisphosphate + H2O <=> D-Fructose 6-phosphate + Orthophosphate (R00762, EC 3.1.3.11). Catalysed by fructose-1,6-bisphosphatase I: THITE_2110333.
L-2-Aminoadipate <=> 2-Oxoadipate. L-2-Aminoadipate + 2-Oxoglutarate <=> 2-Oxoadipate + L-Glutamate (R01939, EC 2.6.1.39). Catalysed by aromatic amino acid aminotransferase I / 2-aminoadipate transaminase: THITE_2121569.
2-Oxoadipate <=> Glutaryl-CoA. 2-Oxoadipate + CoA + NAD+ <=> Glutaryl-CoA + CO2 + NADH + H+ (R01933, EC 1.2.1.-). Catalysed by dihydrolipoyl dehydrogenase: THITE_2116698; 2-oxoglutarate dehydrogenase E2 component (dihydrolipoamide succinyltransferase): THITE_128217.
Glutaryl-CoA <=> Crotonoyl-CoA. Glutaryl-CoA + Electron-transferring flavoprotein <=> Crotonoyl-CoA + Reduced electron-transferring flavoprotein + CO2 (R02488, EC 1.3.8.6). Catalysed by glutaryl-CoA dehydrogenase: THITE_2067133.
L-2-Aminoadipate <=> L-2-Aminoadipate adenylate. L-2-Aminoadipate + ATP <=> L-2-Aminoadipate adenylate + Diphosphate (R03098, EC 1.2.1.95). Catalysed by L-2-aminoadipate reductase: THITE_2122221.
L-2-Aminoadipate adenylate <=> alpha-Aminoadipoyl-S-acyl enzyme. L-2-Aminoadipate adenylate + Holo-Lys2 <=> alpha-Aminoadipoyl-S-acyl enzyme + AMP (R04863, EC 1.2.1.95). Catalysed by L-2-aminoadipate reductase: THITE_2122221.
alpha-Aminoadipoyl-S-acyl enzyme <=> L-2-Aminoadipate 6-semialdehyde. alpha-Aminoadipoyl-S-acyl enzyme + NADPH + H+ <=> L-2-Aminoadipate 6-semialdehyde + Holo-Lys2 + NADP+ (R04390, EC 1.2.1.95). Catalysed by L-2-aminoadipate reductase: THITE_2122221.
N6-(L-1,3-Dicarboxypropyl)-L-lysine <=> L-Lysine. N6-(L-1,3-Dicarboxypropyl)-L-lysine + NAD+ + H2O <=> L-Lysine + 2-Oxoglutarate + NADH + H+ (R00715, EC 1.5.1.7). Catalysed by saccharopine dehydrogenase (NAD+, L-lysine forming): THITE_2113543.
L-2-Aminoadipate 6-semialdehyde <=> N6-(L-1,3-Dicarboxypropyl)-L-lysine. N6-(L-1,3-Dicarboxypropyl)-L-lysine + NADP+ + H2O <=> L-Glutamate + L-2-Aminoadipate 6-semialdehyde + NADPH + H+ (R02315, EC 1.5.1.10). Catalysed by saccharopine dehydrogenase (NADP+, L-glutamate forming): THITE_2050253, THITE_2107047.
Cephalosporin C <=> (7R)-7-(5-Carboxy-5-oxopentanoyl)aminocephalosporinate. Cephalosporin C + H2O + Oxygen <=> (7R)-7-(5-Carboxy-5-oxopentanoyl)aminocephalosporinate + Ammonia + Hydrogen peroxide (R07400, EC 1.4.3.3). Catalysed by D-amino-acid oxidase: THITE_2113588, THITE_2114333.
S-Adenosyl-L-methionine <=> S-Adenosylmethioninamine. S-Adenosyl-L-methionine + H+ <=> S-Adenosylmethioninamine + CO2 (R00178, EC 4.1.1.50). Catalysed by S-adenosylmethionine decarboxylase: THITE_2107903.
L-Arginine <=> Urea + L-Ornithine. L-Arginine + H2O <=> L-Ornithine + Urea (R00551, EC 3.5.3.1). Catalysed by arginase: THITE_2116544.
Prephenate <=> 3-(4-Hydroxyphenyl)pyruvate. Prephenate + NADP+ <=> 3-(4-Hydroxyphenyl)pyruvate + CO2 + NADPH + H+ (R01730, EC 1.3.1.13). Catalysed by prephenate dehydrogenase (NADP+): THITE_2119199.
Isocitrate <=> 2-Oxoglutarate. Isocitrate + NAD+ <=> 2-Oxoglutarate + CO2 + NADH + H+ (R00709, EC 1.1.1.41). Catalysed by isocitrate dehydrogenase (NAD+): THITE_163734, THITE_2115201.
Isocitrate <=> Oxalosuccinate. Isocitrate + NADP+ <=> Oxalosuccinate + NADPH + H+ (R01899, EC 1.1.1.42). Catalysed by isocitrate dehydrogenase: THITE_2110732.
Oxalosuccinate <=> 2-Oxoglutarate. Oxalosuccinate <=> 2-Oxoglutarate + CO2 (R00268, EC 1.1.1.42). Catalysed by isocitrate dehydrogenase: THITE_2110732.
(S)-Malate <=> Fumarate. (S)-Malate <=> Fumarate + H2O (R01082, EC 4.2.1.2). Catalysed by fumarate hydratase, class II: THITE_2111697.
D-Glucose 1-phosphate <=> ADP-glucose. ADP-glucose + H2O <=> AMP + D-Glucose 1-phosphate (R00951, EC 3.6.1.21). Catalysed by ADP-sugar diphosphatase: THITE_2112728.
D-Glucose 1-phosphate <=> alpha-D-Glucose 6-phosphate (R00959, EC 5.4.2.2). Catalysed by phosphoglucomutase: THITE_2113222.
alpha-D-Glucose 6-phosphate <=> beta-D-Glucose 6-phosphate (R02739, EC 5.1.3.15, 5.3.1.9). Catalysed by glucose-6-phosphate 1-epimerase: THITE_127436; glucose-6-phosphate isomerase: THITE_2114782.
beta-D-Glucose 6-phosphate <=> D-Glucono-1,5-lactone 6-phosphate. beta-D-Glucose 6-phosphate + NADP+ <=> D-Glucono-1,5-lactone 6-phosphate + NADPH + H+ (R02736, EC 1.1.1.363, 1.1.1.49). Catalysed by glucose-6-phosphate 1-dehydrogenase: THITE_2121584.
D-Glucono-1,5-lactone 6-phosphate <=> 6-Phospho-D-gluconate. D-Glucono-1,5-lactone 6-phosphate + H2O <=> 6-Phospho-D-gluconate (R02035, EC 3.1.1.31). Catalysed by 6-phosphogluconolactonase: THITE_2119707.
6-Phospho-D-gluconate <=> D-Ribulose 5-phosphate. 6-Phospho-D-gluconate + NADP+ <=> D-Ribulose 5-phosphate + CO2 + NADPH + H+ (R01528, EC 1.1.1.44). Catalysed by 6-phosphogluconate dehydrogenase: THITE_2113507, THITE_2146721.
6-Phospho-D-gluconate <=> D-Ribulose 5-phosphate. 6-Phospho-D-gluconate + NAD+ <=> D-Ribulose 5-phosphate + CO2 + NADH + H+ (R10221, EC 1.1.1.343). Catalysed by 6-phosphogluconate dehydrogenase: THITE_2113507, THITE_2146721.
beta-D-Glucose 6-phosphate <=> D-Glucono-1,5-lactone 6-phosphate. beta-D-Glucose 6-phosphate + NAD+ <=> D-Glucono-1,5-lactone 6-phosphate + NADH + H+ (R10907, EC 1.1.1.363). Catalysed by glucose-6-phosphate 1-dehydrogenase: THITE_2121584.
alpha-D-Glucose 6-phosphate <=> beta-D-Fructose 6-phosphate (R02740, EC 5.3.1.9). Catalysed by glucose-6-phosphate isomerase: THITE_2114782.
alpha-D-Glucose 6-phosphate <=> D-Fructose 6-phosphate (R13199, EC 5.3.1.9). Catalysed by glucose-6-phosphate isomerase: THITE_2114782.
D-Glucose 1-phosphate <=> D-Glucose 6-phosphate (R08639, EC 5.4.2.2). Catalysed by phosphoglucomutase: THITE_2113222.
D-Glucose 6-phosphate <=> D-Glucose. ATP + D-Glucose <=> ADP + D-Glucose 6-phosphate (R00299, EC 2.7.1.1). Catalysed by hexokinase: THITE_2110152, THITE_2112792, THITE_2114033.
D-Glucono-1,5-lactone <=> D-Gluconic acid. D-Glucono-1,5-lactone + H2O <=> D-Gluconic acid (R01519, EC 3.1.1.17). Catalysed by gluconolactonase: THITE_2046186, THITE_70175.
D-Gluconic acid <=> 6-Phospho-D-gluconate. ATP + D-Gluconic acid <=> ADP + 6-Phospho-D-gluconate (R01737, EC 2.7.1.12). Catalysed by gluconokinase: THITE_2044283, THITE_2150001.
D-Glucose 6-phosphate <=> D-Fructose 6-phosphate (R00771, EC 5.3.1.9). Catalysed by glucose-6-phosphate isomerase: THITE_2114782.
D-Glucose 6-phosphate <=> 1D-myo-Inositol 3-phosphate (R07324, EC 5.5.1.4). Catalysed by myo-inositol-1-phosphate synthase: THITE_2169187.
1D-myo-Inositol 3-phosphate <=> myo-Inositol. 1D-myo-Inositol 3-phosphate + H2O <=> myo-Inositol + Orthophosphate (R01187, EC 3.1.3.25). Catalysed by myo-inositol-1(or 4)-monophosphatase: THITE_2089287, THITE_2122612.
Starch <=> D-Glucose 1-phosphate. Starch + Orthophosphate <=> Amylose + D-Glucose 1-phosphate (R02111, EC 2.4.1.1). Catalysed by glycogen phosphorylase: THITE_2122776; glycogen debranching enzyme: THITE_2114181.
Starch <=> Maltose + Dextrin. Starch <=> Dextrin + Maltose (R02112, EC 3.2.1.1). Catalysed by alpha-amylase: THITE_152693.
Maltodextrin <=> Maltose. Maltodextrin + H2O <=> Maltose (R11262, EC 3.2.1.1). Catalysed by alpha-amylase: THITE_152693.
alpha,alpha-Trehalose <=> D-Glucose. alpha,alpha-Trehalose + H2O <=> 2 D-Glucose (R00010, EC 3.2.1.28). Catalysed by alpha,alpha-trehalase: THITE_127477, THITE_2108767.
L-Homoserine <=> O-Succinyl-L-homoserine. Succinyl-CoA + L-Homoserine <=> CoA + O-Succinyl-L-homoserine (R01777, EC 2.3.1.46). Catalysed by homoserine O-acetyltransferase/O-succinyltransferase: THITE_2122479.
O-Succinyl-L-homoserine <=> Succinate + L-Cystathionine. O-Succinyl-L-homoserine + L-Cysteine <=> L-Cystathionine + Succinate (R03260, EC 2.5.1.48). Catalysed by cystathionine gamma-synthase: THITE_2050614, THITE_2116799, THITE_2143774.
Succinate <=> Succinyl-CoA. GTP + Succinate + CoA <=> GDP + Orthophosphate + Succinyl-CoA (R00432, EC 6.2.1.4). Catalysed by succinyl-CoA synthetase alpha subunit: THITE_2108018; succinyl-CoA synthetase beta subunit: THITE_2123869.
Succinate <=> Succinyl-CoA. ITP + Succinate + CoA <=> IDP + Orthophosphate + Succinyl-CoA (R00727, EC 6.2.1.4). Catalysed by succinyl-CoA synthetase alpha subunit: THITE_2108018; succinyl-CoA synthetase beta subunit: THITE_2123869.
Succinate <=> Fumarate. Quinone + Succinate <=> Hydroquinone + Fumarate (R02164, EC 1.3.5.1). Catalysed by succinate dehydrogenase (ubiquinone) flavoprotein subunit: THITE_61645; succinate dehydrogenase (ubiquinone) iron-sulfur subunit: THITE_2122016; succinate dehydrogenase (ubiquinone) cytochrome b560 subunit: THITE_2169343; succinate dehydrogenase (ubiquinone) membrane anchor subunit: THITE_2121235.
L-Threonine <=> Glycine. L-Threonine <=> Glycine + Acetaldehyde (R00751, EC 4.1.2.48). Catalysed by threonine aldolase: THITE_2120844.
L-Threonine <=> 2-Oxobutanoate. L-Threonine <=> 2-Oxobutanoate + Ammonia (R00996, EC 4.3.1.19). Catalysed by threonine dehydratase: THITE_2116840; L-serine/L-threonine ammonia-lyase: THITE_2074335.
dTDP-L-rhamnose <=> dTDP-4-oxo-6-deoxy-D-glucose. dTDP-L-rhamnose + NADP+ <=> dTDP-4-oxo-6-deoxy-D-glucose + NADPH + H+ (R08935, EC 1.1.1.-). Catalysed by 3,5-epimerase/4-reductase: THITE_2049831.
Fe-coproporphyrin III <=> Coproporphyrin III. Fe-coproporphyrin III + 2 H+ <=> Coproporphyrin III + Fe2+ (R11329, EC 4.99.1.9). Catalysed by protoporphyrin/coproporphyrin ferrochelatase: THITE_2115418.
Aminofructose 6-phosphate <=> Iminoerythrose 4-phosphate. Aminofructose 6-phosphate + D-Ribose 5-phosphate <=> Iminoerythrose 4-phosphate + Sedoheptulose 7-phosphate (R06590, EC 2.2.1.1). Catalysed by transketolase: THITE_2106781.
Cadaverine <=> 5-Aminopentanal. Cadaverine + H2O + Oxygen <=> 5-Aminopentanal + Ammonia + Hydrogen peroxide (R06740, EC 1.4.3.21). Catalysed by primary-amine oxidase: THITE_2110511, THITE_2117123.
AMP <=> ADP. ADP + H2O <=> AMP + Orthophosphate (R00122, EC 3.6.1.5). Catalysed by Golgi apyrase: THITE_66668.
AMP <=> ADP. ATP + AMP <=> 2 ADP (R00127, EC 2.7.4.3). Catalysed by adenylate kinase: THITE_63893; adenylate kinase: THITE_2107461.
AMP <=> IMP. AMP + H2O <=> IMP + Ammonia (R00181, EC 3.5.4.6). Catalysed by AMP deaminase: THITE_2112381.
IMP <=> 1-(5'-Phosphoribosyl)-5-formamido-4-imidazolecarboxamide. IMP + H2O <=> 1-(5'-Phosphoribosyl)-5-formamido-4-imidazolecarboxamide (R01127, EC 3.5.4.10). Catalysed by phosphoribosylaminoimidazolecarboxamide formyltransferase / IMP cyclohydrolase: THITE_2121512.
IMP <=> Xanthosine 5'-phosphate. IMP + NAD+ + H2O <=> Xanthosine 5'-phosphate + NADH + H+ (R01130, EC 1.1.1.205). Catalysed by IMP dehydrogenase: THITE_2113541.
AMP <=> ADP. Nucleoside triphosphate + AMP <=> NDP + ADP (R00333, EC 2.7.4.10). Catalysed by nucleoside-triphosphate--adenylate kinase: THITE_2069499.
L-Asparagine <=> L-Aspartate. L-Asparagine + H2O <=> L-Aspartate + Ammonia (R00485, EC 3.5.1.1). Catalysed by L-asparaginase: THITE_2109557.
Sulfate <=> Adenylyl sulfate. ATP + Sulfate <=> Diphosphate + Adenylyl sulfate (R00529, EC 2.7.7.4). Catalysed by sulfate adenylyltransferase: THITE_2111564.
L-Asparagine <=> L-Aspartate. ATP + L-Aspartate + L-Glutamine + H2O <=> AMP + Diphosphate + L-Asparagine + L-Glutamate (R00578, EC 6.3.5.4). Catalysed by asparagine synthase (glutamine-hydrolysing): THITE_2108948, THITE_2112611.
(S)-Lactate <=> Pyruvate. (S)-Lactate + NAD+ <=> Pyruvate + NADH + H+ (R00703, EC 1.1.1.27). Catalysed by L-lactate dehydrogenase: THITE_2051934.
Ethanol <=> Acetaldehyde. Ethanol + NADP+ <=> Acetaldehyde + NADPH + H+ (R00746, EC 1.1.1.2). Catalysed by alcohol dehydrogenase (NADP+): THITE_2093404, THITE_2118200.
Ethanol <=> Acetaldehyde. Ethanol + NAD+ <=> Acetaldehyde + NADH + H+ (R00754, EC 1.1.1.1). Catalysed by S-(hydroxymethyl)glutathione dehydrogenase / alcohol dehydrogenase: THITE_2106655; alcohol dehydrogenase, propanol-preferring: THITE_2171621.
5-Phosphoribosylamine <=> 5-Phospho-alpha-D-ribose 1-diphosphate. 5-Phosphoribosylamine + Diphosphate + L-Glutamate <=> L-Glutamine + 5-Phospho-alpha-D-ribose 1-diphosphate + H2O (R01072, EC 2.4.2.14). Catalysed by amidophosphoribosyltransferase: THITE_2108763.
L-Leucine <=> 4-Methyl-2-oxopentanoate. L-Leucine + 2-Oxoglutarate <=> 4-Methyl-2-oxopentanoate + L-Glutamate (R01090, EC 2.6.1.42). Catalysed by branched-chain amino acid aminotransferase: THITE_162912, THITE_2110191, THITE_2122287.
Butanoyl-CoA <=> Crotonoyl-CoA. Butanoyl-CoA + FAD <=> FADH2 + Crotonoyl-CoA (R01175, EC 1.3.8.7). Catalysed by acyl-CoA dehydrogenase: THITE_2107643; short-chain 2-methylacyl-CoA dehydrogenase: THITE_2114314.
alpha-D-Glucose <=> beta-D-Glucose (R01602, EC 5.1.3.3). Catalysed by aldose 1-epimerase: THITE_2050221, THITE_2123895.
beta-D-Glucose <=> beta-D-Glucose 6-phosphate. ATP + beta-D-Glucose <=> ADP + beta-D-Glucose 6-phosphate (R01600, EC 2.7.1.1). Catalysed by hexokinase: THITE_2110152, THITE_2112792, THITE_2114033.
alpha-D-Glucose <=> alpha-D-Glucose 6-phosphate. ATP + alpha-D-Glucose <=> ADP + alpha-D-Glucose 6-phosphate (R01786, EC 2.7.1.1). Catalysed by hexokinase: THITE_2110152, THITE_2112792, THITE_2114033.
Homoisocitrate <=> 2-Oxoadipate. Homoisocitrate + NAD+ <=> 2-Oxoadipate + CO2 + NADH + H+ (R01934, EC 1.1.1.87). Catalysed by homoisocitrate dehydrogenase: THITE_2122134.
2-Hexaprenyl-3-methyl-5-hydroxy-6-methoxy-1,4-benzoquinone <=> Ubiquinone-6. 2-Hexaprenyl-3-methyl-5-hydroxy-6-methoxy-1,4-benzoquinone + S-Adenosyl-L-methionine <=> Ubiquinone-6 + S-Adenosyl-L-homocysteine (R02175, EC 2.1.1.64). Catalysed by polyprenyldihydroxybenzoate methyltransferase / 3-demethylubiquinol 3-O-methyltransferase: THITE_2012986.
N-Acetylornithine <=> N-Acetyl-L-glutamate 5-semialdehyde. N-Acetylornithine + 2-Oxoglutarate <=> N-Acetyl-L-glutamate 5-semialdehyde + L-Glutamate (R02283, EC 2.6.1.11). Catalysed by acetylornithine aminotransferase: THITE_2124609.
Prunasin <=> Mandelonitrile. Prunasin + H2O <=> Mandelonitrile + D-Glucose (R02558, EC 3.2.1.21). Catalysed by beta-glucosidase: THITE_2171046; beta-glucosidase: THITE_125239, THITE_2044936, THITE_2107120, THITE_2108759, THITE_2110595, THITE_2111169, THITE_2113984, THITE_2118136, THITE_2119055.
Prunasin <=> Amygdalin. Prunasin + D-Glucose <=> Amygdalin + H2O (R02985, EC 3.2.1.21). Catalysed by beta-glucosidase: THITE_2171046; beta-glucosidase: THITE_125239, THITE_2044936, THITE_2107120, THITE_2108759, THITE_2110595, THITE_2111169, THITE_2113984, THITE_2118136, THITE_2119055.
(S)-3-Hydroxybutanoyl-CoA <=> Crotonoyl-CoA. (S)-3-Hydroxybutanoyl-CoA <=> Crotonoyl-CoA + H2O (R03026, EC 4.2.1.17). Catalysed by enoyl-CoA hydratase: THITE_2119946.
(S)-2-Methylbutanoyl-CoA <=> 2-Methylbut-2-enoyl-CoA. (S)-2-Methylbutanoyl-CoA + Acceptor <=> 2-Methylbut-2-enoyl-CoA + Reduced acceptor (R03172, EC 1.3.8.5, 1.3.8.7). Catalysed by acyl-CoA dehydrogenase: THITE_2107643; short-chain 2-methylacyl-CoA dehydrogenase: THITE_2114314.
Links (S)-2-Methylbutanoyl-CoA and CoA. (S)-2-Methylbutanoyl-CoA + Enzyme N6-(dihydrolipoyl)lysine <=> CoA + [Dihydrolipoyllysine-residue (2-methylpropanoyl)transferase] S-(2-methylbutanoyl)dihydrolipoyllysine (R03174, EC 2.3.1.168). Catalysed by 2-oxoisovalerate dehydrogenase E2 component (dihydrolipoyl transacylase): THITE_2112966.
Lathosterol <=> 5alpha-Cholest-8-en-3beta-ol (R03353, EC 5.3.3.5). Catalysed by cholestenol Delta-isomerase: THITE_2146203.
5-Phosphoribosylamine <=> 5'-Phosphoribosylglycinamide. ATP + 5-Phosphoribosylamine + Glycine <=> ADP + Orthophosphate + 5'-Phosphoribosylglycinamide (R04144, EC 6.3.4.13). Catalysed by phosphoribosylamine--glycine ligase / phosphoribosylformylglycinamidine cyclo-ligase: THITE_2120081.
5'-Phosphoribosylglycinamide <=> 5'-Phosphoribosyl-N-formylglycinamide. 10-Formyltetrahydrofolate + 5'-Phosphoribosylglycinamide <=> Tetrahydrofolate + 5'-Phosphoribosyl-N-formylglycinamide (R04325, EC 2.1.2.2). Catalysed by phosphoribosylglycinamide formyltransferase: THITE_2107917.
5'-Phosphoribosyl-N-formylglycinamide <=> 2-(Formamido)-N1-(5'-phosphoribosyl)acetamidine. ATP + 5'-Phosphoribosyl-N-formylglycinamide + L-Glutamine + H2O <=> ADP + Orthophosphate + 2-(Formamido)-N1-(5'-phosphoribosyl)acetamidine + L-Glutamate (R04463, EC 6.3.5.3). Catalysed by phosphoribosylformylglycinamidine synthase: THITE_2116053.
2-(Formamido)-N1-(5'-phosphoribosyl)acetamidine <=> Aminoimidazole ribotide. ATP + 2-(Formamido)-N1-(5'-phosphoribosyl)acetamidine <=> ADP + Orthophosphate + Aminoimidazole ribotide (R04208, EC 6.3.3.1). Catalysed by phosphoribosylamine--glycine ligase / phosphoribosylformylglycinamidine cyclo-ligase: THITE_2120081.
1-(5-Phospho-D-ribosyl)-5-amino-4-imidazolecarboxylate <=> Aminoimidazole ribotide. 1-(5-Phospho-D-ribosyl)-5-amino-4-imidazolecarboxylate <=> Aminoimidazole ribotide + CO2 (R04209, EC 4.1.1.21). Catalysed by phosphoribosylaminoimidazole carboxylase: THITE_2122013.
1-(5-Phospho-D-ribosyl)-5-amino-4-imidazolecarboxylate <=> 1-(5'-Phosphoribosyl)-5-amino-4-(N-succinocarboxamide)-imidazole. ATP + 1-(5-Phospho-D-ribosyl)-5-amino-4-imidazolecarboxylate + L-Aspartate <=> ADP + Orthophosphate + 1-(5'-Phosphoribosyl)-5-amino-4-(N-succinocarboxamide)-imidazole (R04591, EC 6.3.2.6). Catalysed by phosphoribosylaminoimidazole-succinocarboxamide synthase: THITE_2109424.
1-(5'-Phosphoribosyl)-5-amino-4-(N-succinocarboxamide)-imidazole <=> 1-(5'-Phosphoribosyl)-5-amino-4-imidazolecarboxamide. 1-(5'-Phosphoribosyl)-5-amino-4-(N-succinocarboxamide)-imidazole <=> Fumarate + 1-(5'-Phosphoribosyl)-5-amino-4-imidazolecarboxamide (R04559, EC 4.3.2.2). Catalysed by adenylosuccinate lyase: THITE_2119548.
1-(5'-Phosphoribosyl)-5-amino-4-imidazolecarboxamide <=> 1-(5'-Phosphoribosyl)-5-formamido-4-imidazolecarboxamide. 10-Formyltetrahydrofolate + 1-(5'-Phosphoribosyl)-5-amino-4-imidazolecarboxamide <=> Tetrahydrofolate + 1-(5'-Phosphoribosyl)-5-formamido-4-imidazolecarboxamide (R04560, EC 2.1.2.3). Catalysed by phosphoribosylaminoimidazolecarboxamide formyltransferase / IMP cyclohydrolase: THITE_2121512.
(2S,3S)-3-Hydroxy-2-methylbutanoyl-CoA <=> 2-Methylbut-2-enoyl-CoA. (2S,3S)-3-Hydroxy-2-methylbutanoyl-CoA <=> 2-Methylbut-2-enoyl-CoA + H2O (R04204, EC 4.2.1.17). Catalysed by enoyl-CoA hydratase: THITE_2119946.
Homoisocitrate <=> (Z)-But-1-ene-1,2,4-tricarboxylate. Homoisocitrate <=> (Z)-But-1-ene-1,2,4-tricarboxylate + H2O (R04371, EC 4.2.1.36). Catalysed by homoaconitate hydratase: THITE_2124288.
Lathosterol <=> 7-Dehydrocholesterol. Lathosterol + 2 Ferrocytochrome b5 + Oxygen + 2 H+ <=> 7-Dehydrocholesterol + 2 Ferricytochrome b5 + 2 H2O (R07215, EC 1.14.19.20). Catalysed by Delta7-sterol 5-desaturase: THITE_64954.
1,7-Dimethylxanthine <=> 1,7-Dimethyluric acid. 1,7-Dimethylxanthine + Oxygen + H2O <=> 1,7-Dimethyluric acid + Hydrogen peroxide (R07977, EC 1.17.3.2). Catalysed by xanthine dehydrogenase/oxidase: THITE_2123410.
Very-long-chain (3R)-3-hydroxyacyl-CoA <=> Very-long-chain 3-oxoacyl-CoA. Very-long-chain (3R)-3-hydroxyacyl-CoA + NADP+ <=> Very-long-chain 3-oxoacyl-CoA + NADPH + H+ (R10826, EC 1.1.1.330). Catalysed by 17beta-estradiol 17-dehydrogenase / very-long-chain 3-oxoacyl-CoA reductase: THITE_2114503.
Very-long-chain (3R)-3-hydroxyacyl-CoA <=> Very-long-chain trans-2,3-dehydroacyl-CoA. Very-long-chain (3R)-3-hydroxyacyl-CoA <=> Very-long-chain trans-2,3-dehydroacyl-CoA + H2O (R10827, EC 4.2.1.134). Catalysed by very-long-chain (3R)-3-hydroxyacyl-CoA dehydratase: THITE_2023698.
Very-long-chain trans-2,3-dehydroacyl-CoA <=> Very-long-chain acyl-CoA. Very-long-chain acyl-CoA + NADP+ <=> Very-long-chain trans-2,3-dehydroacyl-CoA + NADPH + H+ (R10828, EC 1.3.1.93). Catalysed by very-long-chain enoyl-CoA reductase: THITE_2123364.
UDP-glucose <=> D-Glucose 1-phosphate. UTP + D-Glucose 1-phosphate <=> Diphosphate + UDP-glucose (R00289, EC 2.7.7.9). Catalysed by UTP--glucose-1-phosphate uridylyltransferase: THITE_2121787.
UDP-glucose <=> Amylose. UDP-glucose + Amylose <=> UDP + Amylose (R00292, EC 2.4.1.11). Catalysed by glycogen synthase: THITE_2107582; glycogenin: THITE_2107563.
D-Fructose <=> D-Fructose 6-phosphate. ATP + D-Fructose <=> ADP + D-Fructose 6-phosphate (R00760, EC 2.7.1.1). Catalysed by hexokinase: THITE_2110152, THITE_2112792, THITE_2114033.
Sucrose <=> D-Fructose. Sucrose + H2O <=> D-Fructose + D-Glucose (R00801, EC 3.2.1.20, 3.2.1.26). Catalysed by alpha-glucosidase: THITE_2056265, THITE_2122075, THITE_52603; beta-fructofuranosidase: THITE_2118012.
UDP-glucose <=> alpha,alpha'-Trehalose 6-phosphate. UDP-glucose + alpha-D-Glucose 6-phosphate <=> UDP + alpha,alpha'-Trehalose 6-phosphate (R02737, EC 2.4.1.15). Catalysed by trehalose 6-phosphate synthase: THITE_2117788; trehalose 6-phosphate synthase/phosphatase: THITE_2116446.
alpha,alpha'-Trehalose 6-phosphate <=> alpha,alpha-Trehalose. alpha,alpha'-Trehalose 6-phosphate + H2O <=> alpha,alpha-Trehalose + Orthophosphate (R02778, EC 3.1.3.12). Catalysed by trehalose 6-phosphate synthase/phosphatase: THITE_2116446.
(S)-3-Methyl-2-oxopentanoic acid + Enzyme N6-(lipoyl)lysine <=> [Dihydrolipoyllysine-residue (2-methylpropanoyl)transferase] S-(2-methylbutanoyl)dihydrolipoyllysine + CO2 (R04225, EC 1.2.4.4). Catalysed by 2-oxoisovalerate dehydrogenase E1 component subunit alpha: THITE_2109621; 2-oxoisovalerate dehydrogenase E1 component subunit beta: THITE_2109867.
Episterol + 2 Ferrocytochrome b5 + Oxygen + 2 H+ <=> 5,7,24(28)-Ergostatrienol + 2 Ferricytochrome b5 + 2 H2O (R07505). Catalysed by Delta7-sterol 5-desaturase: THITE_64954.
Enzyme N6-(dihydrolipoyl)lysine + NAD+ <=> Enzyme N6-(lipoyl)lysine + NADH + H+ (R07618, EC 1.8.1.4). Catalysed by dihydrolipoyl dehydrogenase: THITE_2116698.

[Other genes on the map]
THITE_2116720: hypothetical protein [K01568; EC 4.1.1.1]
THITE_2116237: hypothetical protein [K20247; EC 4.4.1.36]
THITE_2122285: glycosyltransferase family 20 protein [K22337]

[Modules complete in this genome]
Valine/isoleucine biosynthesis, pyruvate => valine / 2-oxobutanoate => isoleucine (M00019)
Shikimate pathway, phosphoenolpyruvate + erythrose-4P => chorismate (M00022)
Tryptophan biosynthesis, chorismate => tryptophan (M00023)
Phenylalanine biosynthesis, chorismate => phenylpyruvate => phenylalanine (M00024)
C10-C20 isoprenoid biosynthesis, non-plant eukaryotes (M00367)
Histidine biosynthesis, PRPP => histidine (M00026)
Glyoxylate cycle (M00012)
Ergocalciferol biosynthesis, FPP => ergosterol/ergocalciferol (M00102)
Threonine biosynthesis, aspartate => homoserine => threonine (M00018)
C5 isoprenoid biosynthesis, mevalonate pathway (M00095)
Leucine biosynthesis, 2-oxoisovalerate => 2-oxoisocaproate (M00432)
Heme biosynthesis, animals and fungi, glycine => heme (M00868)
Ferricrocin biosynthesis, ornithine => ferricrocin (M01070)

[Related pathways]
Glycolysis / Gluconeogenesis; Citrate cycle (TCA cycle); Pentose phosphate pathway; Ascorbate and aldarate metabolism; Cutin, suberine and wax biosynthesis; Steroid biosynthesis; Ubiquinone and other terpenoid-quinone biosynthesis; Arginine biosynthesis; Purine metabolism; Caffeine metabolism; Alanine, aspartate and glutamate metabolism; Aflatoxin biosynthesis; Glycine, serine and threonine metabolism; Monobactam biosynthesis; Cysteine and methionine metabolism; Valine, leucine and isoleucine degradation; Valine, leucine and isoleucine biosynthesis; Lysine biosynthesis; Penicillin and cephalosporin biosynthesis; Carbapenem biosynthesis; Histidine metabolism; Tryptophan metabolism; Phenylalanine, tyrosine and tryptophan biosynthesis; Phosphonate and phosphinate metabolism; Cyanoamino acid metabolism; Starch and sucrose metabolism; Glycerophospholipid metabolism; alpha-Linolenic acid metabolism; Glyoxylate and dicarboxylate metabolism; Butanoate metabolism; Riboflavin metabolism; Pantothenate and CoA biosynthesis; Porphyrin metabolism; Terpenoid backbone biosynthesis; Carotenoid biosynthesis; Sesquiterpenoid and triterpenoid biosynthesis; Biosynthesis of various plant secondary metabolites
